SRR22360824_bin.10 (ParkinsonLab/Chicken_microbiome): (aminomethyl)phosphonate degradation
Organism: an organism or community that the file does not name
6 reactions and 2 genes.

1. diphosphate phosphohydrolase, EC 3.6.1.1
   H2O + PPi → 2 Phosphate + H+  (cytosol)
   Genes: k141_216028_2992_2255
   KEGG R00004; MetaNetX MNXR100808

2. Triphosphate phosphohydrolase, EC 3.6.1.1
   H2O + Triphosphate → PPi + Phosphate + H+  (cytosol)
   Genes: k141_216028_2992_2255
   KEGG R00138; MetaNetX MNXR103069

3. AMP:diphosphate phospho-D-ribosyltransferase, EC 2.4.2.8
   PRPP + Adenine → PPi + H+ + AMP  (cytosol)
   Genes: k141_37003_1724_2260
   KEGG R00190; MetaNetX MNXR95482

4. GMP:diphosphate 5-phospho-alpha-D-ribosyltransferase, EC 2.4.2.22
   PRPP + Guanine → PPi + H+ + GMP  (cytosol)
   Genes: k141_37003_1724_2260
   KEGG R01229; MetaNetX MNXR100409

5. 1-(5'-Phosphoribosyl)-5-amino-4-imidazolecarboxamide:pyrophosphate phosphoribosyltransferase, EC 2.4.2.7
   PRPP + 5-Amino-4-imidazolecarboxyamide → PPi + H+ + AICAR  (cytosol)
   KEGG R04378; MetaNetX MNXR95483

6. adenine phosphoribosyltransferase, EC 2.4.2.7
   PPi + H+ + AICAR ⇌ PRPP + C04051  (cytosol)
   KEGG R04378; MetaNetX MNXR95483

Genes: k141_216028_2992_2255, k141_37003_1724_2260